Caprolactam degradation in Clostridium sticklandii (strain ATCC 12662 / DSM 519 / JCM 1433 / NCIB 10654)
Subsystem of Path2Models BMID000000140402, a genome-scale metabolic model of Clostridium sticklandii (strain ATCC 12662 / DSM 519 / JCM 1433 / NCIB 10654). It holds 1 reaction and 3 genes.
The model assigns no subsystems; reactions are grouped by the KEGG pathway of their KEGG reaction, so a group may be only a fragment of its pathway. Arrows are two-way because the pipeline did not curate directions.

1. (S)-3-hydroxyacyl-CoA:NAD+ oxidoreductase (MNXR60328_i), EC 1.1.1.157, 1.1.1.35
   H(+) + NADH(2-) + 3-oxoadipyl-CoA(5-) ⇌ 3-hydroxyadipyl-CoA + NAD(+)  (intracellular)
   Genes: CLOST_0196 or CLOST_1133 or MetaCyc_GJE9_204_MONOMER